Cardiolipin Biosynthesis CL(i-13:0/14:0/17:0/i-24:0) (SMP0310497)

Organism: Mus musculus
Category: Metabolite Pathway / Metabolic

Summary
Cardiolipin (CL) is an important component of the inner mitochondrial membrane where it constitutes about 20% of the total lipid composition. It is essential for the optimal function of numerous enzymes that are involved in mitochondrial energy metabolism (Wikipedia). Cardiolipin biosynthesis occurs mainly in the mitochondria, but there also exists an alternative synthesis route for CDP-diacylglycerol that takes place in the endoplasmic reticulum. This second route may supplement this pathway. All membrane-localized enzymes are coloured dark green in the image. First, dihydroxyacetone phosphate (or glycerone phosphate) from glycolysis is used by the cytosolic enzyme glycerol-3-phosphate dehydrogenase [NAD(+)] to synthesize sn-glycerol 3-phosphate. Second, the mitochondrial outer membrane enzyme glycerol-3-phosphate acyltransferase esterifies an acyl-group to the sn-1 position of sn-glycerol 3-phosphate to form 1-acyl-sn-glycerol 3-phosphate (lysophosphatidic acid or LPA). Third, the enzyme 1-acyl-sn-glycerol-3-phosphate acyltransferase converts LPA into phosphatidic acid (PA or 1,2-diacyl-sn-glycerol 3-phosphate) by esterifying an acyl-group to the sn-2 position of the glycerol backbone. PA is then transferred to the inner mitochondrial membrane to continue cardiolipin synthesis. Fourth, magnesium-dependent phosphatidate cytidylyltransferase catalyzes the conversion of PA into CDP-diacylglycerol. Fifth, CDP-diacylglycerol--glycerol-3-phosphate 3-phosphatidyltransferase synthesizes phosphatidylglycerophosphate (PGP). Sixth, phosphatidylglycerophosphatase and protein-tyrosine phosphatase dephosphorylates PGP to form phosphatidylglycerol (PG). Last, cardiolipin synthase catalyzes the synthesis of cardiolipin by transferring a phosphatidyl group from a second CDP-diacylglycerol to PG. It requires a divalent metal cation cofactor.

References
PMID 3027100, PMID 3755721, PMID 3015943, PMID 1721057, PMID 16682971, PMID 16141072